Cardiolipin Biosynthesis CL(a-13:0/i-17:0/i-16:0/i-21:0) (SMP0047063, PW047969)

Organism: Homo sapiens
Category: Disease

Description:
Cardiolipin (CL) is an important component of the inner mitochondrial membrane where it constitutes about 20% of the total lipid composition. It is essential for the optimal function of numerous enzymes that are involved in mitochondrial energy metabolism. (Wikipedia) Cardiolipin biosynthesis occurs mainly in the mitochondria, but there also exists an alternative synthesis route for CDP-diacylglycerol that takes place in the endoplasmic reticulum. This second route may supplement this pathway. All membrane-localized enzymes are coloured dark green in the image. First, dihydroxyacetone phosphate (or glycerone phosphate) from glycolysis is used by the cytosolic enzyme glycerol-3-phosphate dehydrogenase [NAD(+)] to synthesize sn-glycerol 3-phosphate. Second, the mitochondrial outer membrane enzyme glycerol-3-phosphate acyltransferase esterifies an acyl-group to the sn-1 position of sn-glycerol 3-phosphate to form 1-acyl-sn-glycerol 3-phosphate (lysophosphatidic acid or LPA). Third, the enzyme 1-acyl-sn-glycerol-3-phosphate acyltransferase converts LPA into phosphatidic acid (PA or 1,2-diacyl-sn-glycerol 3-phosphate) by esterifying an acyl-group to the sn-2 position of the glycerol backbone. PA is then transferred to the inner mitochondrial membrane to continue cardiolipin synthesis. Fourth, magnesium-dependent phosphatidate cytidylyltransferase catalyzes the conversion of PA into CDP-diacylglycerol. Fifth, CDP-diacylglycerol--glycerol-3-phosphate 3-phosphatidyltransferase synthesizes phosphatidylglycerophosphate (PGP). Sixth, phosphatidylglycerophosphatase and protein-tyrosine phosphatase dephosphorylates PGP to form phosphatidylglycerol (PG). Last, cardiolipin synthase catalyzes the synthesis of cardiolipin by transferring a phosphatidyl group from a second CDP-diacylglycerol to PG. It requires a divalent metal cation cofactor. Newly synthesized cardiolipins undergo remodeling, a process carried out by the enzyme tafazzin. A mutated tafazzin gene disrupts this post-synthetic remodeling and causes Barth syndrome (BTHS), an X-linked human disease (PMID: 16973164). BTHS patients seem to lack acyl specificity and consequently, many potential cardiolipin species can exist (PMID: 16226238).

Proteins:
Phosphatidate cytidylyltransferase 2 (CDS2, O95674); Cardiolipin synthase (CRLS1, Q9UJA2); CDP-diacylglycerol--glycerol-3-phosphate 3-phosphatidyltransferase, mitochondrial (PGS1, Q32NB8); Glycerol-3-phosphate acyltransferase 1, mitochondrial (GPAM, Q9HCL2); Glycerol-3-phosphate dehydrogenase [NAD(+)], cytoplasmic (GPD1, P21695); Phosphatidylglycerophosphatase and protein-tyrosine phosphatase 1 (PTPMT1, Q8WUK0); 1-acyl-sn-glycerol-3-phosphate acyltransferase epsilon (AGPAT5, Q9NUQ2)

Metabolites:
Anteisotridecanoyl-CoA; CDP-DG(a-13:0/i-17:0); CDP-DG(i-16:0/i-21:0); CL(a-13:0/i-17:0/i-16:0/i-21:0); Coenzyme A; Cytidine monophosphate; Cytidine triphosphate; Dihydroxyacetone phosphate; Glycerol 3-phosphate; Hydrogen Ion; Isoheptadecanoyl-CoA; LPA(a-13:0/0:0); NAD; NADH; PA(a-13:0/i-17:0); PG(a-13:0/i-17:0); PGP(a-13:0/i-17:0); Phosphate; Pyrophosphate; Water

Reactions and transport:
1. NADH + Dihydroxyacetone phosphate + Hydrogen Ion => NAD + Glycerol 3-phosphate; catalyst: Glycerol-3-phosphate dehydrogenase [NAD(+)], cytoplasmic (GPD1)
2. Anteisotridecanoyl-CoA + Glycerol 3-phosphate => Coenzyme A + LPA(a-13:0/0:0); catalyst: Glycerol-3-phosphate acyltransferase 1, mitochondrial (GPAM)
3. Isoheptadecanoyl-CoA + LPA(a-13:0/0:0) => Coenzyme A + PA(a-13:0/i-17:0); catalyst: 1-acyl-sn-glycerol-3-phosphate acyltransferase epsilon (AGPAT5)
4. Cytidine triphosphate + PA(a-13:0/i-17:0) => CDP-DG(a-13:0/i-17:0) + Pyrophosphate; catalyst: Phosphatidate cytidylyltransferase 2 (CDS2); EC 2.7.7.41
5. CDP-DG(a-13:0/i-17:0) + Glycerol 3-phosphate => Cytidine monophosphate + PGP(a-13:0/i-17:0); catalyst: CDP-diacylglycerol--glycerol-3-phosphate 3-phosphatidyltransferase, mitochondrial (PGS1); EC 2.7.8.5
6. Water + PGP(a-13:0/i-17:0) => Phosphate + PG(a-13:0/i-17:0); catalyst: Phosphatidylglycerophosphatase and protein-tyrosine phosphatase 1 (PTPMT1)
7. CDP-DG(i-16:0/i-21:0) + PG(a-13:0/i-17:0) => Cytidine monophosphate + CL(a-13:0/i-17:0/i-16:0/i-21:0); catalyst: Cardiolipin synthase (CRLS1)

Linked pathways:
Glycolysis via Dihydroxyacetone phosphate

References:
PMID 16678169, PMID 21173190, PMID 22409430, PMID 18238778, PMID 16460752, PMID 24549054, PMID 7772607, PMID 14702039, PMID 17974005